Membrane bioenergetics in an organism or community that the file does not name
Subsystem of SRR9220606.asm1 (Gibbons-Lab/2021_microbiome_course_data), a genome-scale metabolic model of an organism or community that the file does not name. It holds 6 reactions and 16 genes.
The model file names no subsystems; reactions are grouped by the subsystem or pathway that their identifiers have in BiGG, VMH, KEGG or MetaCyc, so a group may be only a fragment of its pathway.

1. FMN reductase  NADPH dependent (FMNRy)
   FMN C17H19N4O9P + H+ + NADPH → Flavin mononucleotide reduced C17H21N4O9P + NADP+  (cytosol)
   Genes: k141_949_533

2. Heme O synthase (HEMEOS_1), EC 2.5.1.-
   Farnesyl diphosphate + H2O + Protoheme → Heme O C49H56FeN4O5 + Diphosphate  (cytosol)
   Genes: k141_576_211

3. Menaquinol oxidase  71 protons (CYTB_B2)
   2 H+ [cytosol] + Menaquinol 7 [cytosol] + 0.5 O2 [cytosol] → H2O [cytosol] + 2 H+ [extracellular space] + Menaquinone 7 [cytosol]
   Genes: k141_601_33 or (k141_12_43 and k141_12_44) or (k141_576_208 and k141_576_209) or (k141_12_43 and k141_12_44 and k141_949_588 and k141_949_589)

4. NADH dehydrogenase  Menaquinone 7  no proton (NADH4)
   H+ + Menaquinone 7 + NADH → Menaquinol 7 + NAD+  (cytosol)
   Genes: k141_61_91

5. Menauinol oxidase  72 protons (CYTB_B3)
   4 H+ [cytosol] + Menaquinol 7 [cytosol] + 0.5 O2 [cytosol] → H2O [cytosol] + 4 H+ [extracellular space] + Menaquinone 7 [cytosol]
   Genes: k141_576_207 and k141_576_208 and k141_576_209

6. Nitrate reductase (NTR3B)
   2 H+ [cytosol] + Menaquinol 7 [cytosol] + Nitrate [cytosol] → H2O [cytosol] + 2 H+ [extracellular space] + Menaquinone 7 [cytosol] + Nitrite [cytosol]
   Genes: k141_524_36 or (k141_140_11 and k141_524_36) or (k141_449_32 and k141_61_77) or (k141_449_32 and k141_449_34 and k141_61_77)